Peptide metabolism in Clostridium bartlettii DSM 16795
Subsystem of AGORA 1.03 Clostridium bartlettii DSM 16795, a genome-scale metabolic model of Clostridium bartlettii DSM 16795. It holds 18 reactions and 4 genes.

reaction | equation | compartment | EC | gene rule | PMID
Hydrolysis of L-alanyl-L-aspartate | L-alanyl-L-aspartate + Water <=> L-alanine + L-aspartate(1-) | cytosol | - | 445973.7.peg.114 or 445973.7.peg.1181 or 445973.7.peg.1593 or 445973.7.peg.1875 | -
Hydrolysis of L-alanyl-L-glutamine | L-alanyl-L-glutamine + Water <=> L-alanine + L-glutamine | cytosol | - | 445973.7.peg.114 or 445973.7.peg.1181 or 445973.7.peg.1593 or 445973.7.peg.1875 | -
Hydrolysis of L-alanyl-L-glutamate | L-alanyl-L-glutamate + Water <=> L-alanine + L-glutamate(1-) | cytosol | - | 445973.7.peg.114 or 445973.7.peg.1181 or 445973.7.peg.1593 or 445973.7.peg.1875 | -
Hydrolysis of L-alanylglycine | L-alanylglycine + Water <=> L-alanine + Glycine | cytosol | - | 445973.7.peg.114 or 445973.7.peg.1181 or 445973.7.peg.1593 or 445973.7.peg.1875 | -
Hydrolysis of L-alanyl-L-histidine | L-alanyl-L-histidine + Water <=> L-alanine + L-histidine | cytosol | - | 445973.7.peg.114 or 445973.7.peg.1181 or 445973.7.peg.1593 or 445973.7.peg.1875 | -
Hydrolysis of L-alanyl-L-leucine | L-alanyl-L-leucine + Water <=> L-alanine + L-leucine | cytosol | - | 445973.7.peg.114 or 445973.7.peg.1181 or 445973.7.peg.1593 or 445973.7.peg.1875 | -
Hydrolysis of L-alanyl-L-threonine | L-alanyl-L-threonine + Water <=> L-alanine + L-threonine | cytosol | - | 445973.7.peg.114 or 445973.7.peg.1181 or 445973.7.peg.1593 or 445973.7.peg.1875 | -
Hydrolysis of L-methionyl-L-alanine | Water + L-methionyl-L-alanine <=> L-alanine + L-methionine | cytosol | - | 445973.7.peg.114 or 445973.7.peg.1181 or 445973.7.peg.1593 or 445973.7.peg.1875 | -
Hydrolysis of Glycyl-L-methionine | Glycyl-L-methionine + Water <=> Glycine + L-methionine | cytosol | - | 445973.7.peg.114 or 445973.7.peg.1181 or 445973.7.peg.1593 or 445973.7.peg.1875 | -
Hydrolysis of Glycyl-L-asparagine | Glycyl-L-asparagine + Water <=> L-asparagine + Glycine | cytosol | - | 445973.7.peg.114 or 445973.7.peg.1181 or 445973.7.peg.1593 or 445973.7.peg.1875 | -
Hydrolysis of Glycyl-L-aspartate | Glycyl-L-aspartate + Water <=> L-aspartate(1-) + Glycine | cytosol | - | 445973.7.peg.114 or 445973.7.peg.1181 or 445973.7.peg.1593 or 445973.7.peg.1875 | -
Hydrolysis of Glycyl-L-glutamine | Glycyl-L-glutamine + Water <=> L-glutamine + Glycine | cytosol | - | 445973.7.peg.114 or 445973.7.peg.1181 or 445973.7.peg.1593 or 445973.7.peg.1875 | -
Hydrolysis of Glycyl-L-glutamate | Glycyl-L-glutamate + Water <=> L-glutamate(1-) + Glycine | cytosol | - | 445973.7.peg.114 or 445973.7.peg.1181 or 445973.7.peg.1593 or 445973.7.peg.1875 | -
Hydrolysis of Glycylleucine | Glycylleucine + Water <=> Glycine + L-leucine | cytosol | 3.4.11.2 | 445973.7.peg.114 or 445973.7.peg.1181 or 445973.7.peg.1593 or 445973.7.peg.1875 | -
Hydrolysis of Glycylphenylalanine | Glycylphenylalanine + Water <=> Glycine + L-phenylalanine | cytosol | 3.4.11.2, 3.4.13 | 445973.7.peg.114 or 445973.7.peg.1181 or 445973.7.peg.1593 or 445973.7.peg.1875 | -
Hydrolysis of Prolylglycine | Glycylproline + Water <=> Glycine + L-proline | cytosol | 3.4.13.18 | 445973.7.peg.114 or 445973.7.peg.1181 or 445973.7.peg.1593 or 445973.7.peg.1875 | -
Hydrolysis of Glycyl-L-tyrosine | Glycyl-L-tyrosine + Water <=> Glycine + L-tyrosine | cytosol | - | 445973.7.peg.114 or 445973.7.peg.1181 or 445973.7.peg.1593 or 445973.7.peg.1875 | -
Gly-Cys aminopeptidase | Gly-Cys + Water => L-cysteine + Glycine | cytosol | - | 445973.7.peg.114 or 445973.7.peg.1181 or 445973.7.peg.1593 or 445973.7.peg.1875 | -

Genes: 445973.7.peg.114, 445973.7.peg.1181, 445973.7.peg.1593, 445973.7.peg.1875